Sulfur cycle - Enterobacter chuandaensis
KEGG pathway echu01320
Organism: Enterobacter chuandaensis (Prokaryotes > Bacteria > Enterobacteria > Enterobacter)
The steps and any description are KEGG's general ones. This genome's genes are matched to them by orthology.
Only part of this genome's gene assignments is listed here.
Class: Pathway map

[Assimilatory sulfate reduction, sulfate => H2S (module M00176, complete in this genome)]
1) Sulfate => Adenylyl sulfate. ATP + Sulfate <=> Diphosphate + Adenylyl sulfate (R00529, EC 2.7.7.4). Catalysed by sulfate adenylyltransferase subunit 1: cysN (RQP59_18680); sulfate adenylyltransferase subunit 2: cysD (RQP59_18685).
2) Adenylyl sulfate => 3'-Phosphoadenylyl sulfate. ATP + Adenylyl sulfate <=> ADP + 3'-Phosphoadenylyl sulfate (R00509, EC 2.7.1.25). Catalysed by adenylylsulfate kinase: cysC (RQP59_18675).
3) 3'-Phosphoadenylyl sulfate => Sulfite. Thioredoxin + 3'-Phosphoadenylyl sulfate <=> Thioredoxin disulfide + Sulfite + Adenosine 3',5'-bisphosphate (R02021, EC 1.8.4.8). Catalysed by phosphoadenosine phosphosulfate reductase: cysH (RQP59_18700).
4) Sulfite => Hydrogen sulfide. Hydrogen sulfide + 3 NADP+ + 3 H2O <=> Sulfite + 3 NADPH + 3 H+ (R00858, EC 1.8.1.2). Catalysed by sulfite reductase (NADPH) flavoprotein alpha-component: cysJ (RQP59_18710); sulfite reductase (NADPH) hemoprotein beta-component: cysI (RQP59_18705).

[Further reactions]
Hydrogen sulfide => L-Cysteine. O-Acetyl-L-serine + Hydrogen sulfide <=> L-Cysteine + Acetate (R00897, EC 2.5.1.47). Catalysed by cysteine synthase: RQP59_05380.

[Modules complete in this genome]
Cysteine biosynthesis, serine => cysteine (M00021)
Assimilatory sulfate reduction, sulfate => H2S (M00176)
